One subsystem of GCF_001457615_Pseud (hariszaf/metabolic_toy_model), a genome-scale metabolic model of an organism or community that the file does not name: 27 reactions and 29 genes.
The model file names no subsystems; reactions are grouped by the subsystem or pathway that their identifiers have in BiGG, VMH, KEGG or MetaCyc, so a group may be only a fragment of its pathway.

- (S)-3-Hydroxyisobutyryl-CoA + H2O => 3-Hydroxy-2-methylpropanoate + CoA + H+ in the cytosol. 3-hydroxyisobutyryl-CoA hydrolase (EC 3.1.2.4), no gene assigned. MetaNetX MNXR137943.
- 3-Hydroxy-2-methylpropanoate + NAD+ => H+ + (S)-Methylmalonate semialdehyde + NADH in the cytosol. 3-hydroxyisobutyrate dehydrogenase (EC 1.1.1.35), encoded by NZ_LN831024_1_4362. MetaNetX MNXR100633.
- L-Alanine + (S)-Methylmalonate semialdehyde <=> L-3-Amino-isobutanoate + Pyruvate in the cytosol. L 3 aminoisobutyrate transaminase, encoded by NZ_LN831024_1_141.
- 2-Oxobutanoate + H+ + Pyruvate => (S)-2-Aceto-2-hydroxybutanoate + CO2 in the cytosol. 2-aceto-2-hydroxybutanoate synthase (EC 2.2.1.6), encoded by NZ_LN831024_1_1458 or NZ_LN831024_1_3010 or (NZ_LN831024_1_4918 and NZ_LN831024_1_4919). Rhea 27654, 27655; KEGG R08648; MetaNetX MNXR95260.
- (S)-2-Aceto-2-hydroxybutanoate + H+ + NADPH <=> (R)-2,3-Dihydroxy-3-methylpentanoate + NADP+ in the cytosol. Ketol-acid reductoisomerase (2-Acetolactate) (EC 1.1.1.86), encoded by NZ_LN831024_1_4916 or NZ_LN831024_1_4917. Rhea 13493, 13494; MetaNetX MNXR100902.
- (R)-2,3-Dihydroxy-3-methylpentanoate => (S)-3-Methyl-2-oxopentanoate + H2O in the cytosol. Dihydroxy-acid dehydratase (2,3-dihydroxy-3-methylpentanoate) (EC 4.2.1.9), encoded by NZ_LN831024_1_355. Rhea 27694, 27695; KEGG R05070; MetaNetX MNXR97359.
- H2O + L-Isoleucine + NAD+ <=> (S)-3-Methyl-2-oxopentanoate + H+ + NADH + Ammonium in the cytosol. Valine dehydrogenase, encoded by NZ_LN831024_1_1543.
- 2-Oxoglutarate + L-Isoleucine <=> (S)-3-Methyl-2-oxopentanoate + L-Glutamate in the cytosol. Isoleucine transaminase (EC 2.6.1.42), encoded by NZ_LN831024_1_5259. Rhea 24801, 24802; KEGG R02199; MetaNetX MNXR96228.
- 2-Oxoglutarate + L-Leucine <=> 4-Methyl-2-oxopentanoate + L-Glutamate in the cytosol. Leucine transaminase (EC 2.6.1.42, 2.6.1.6, 2.6.1.67), encoded by NZ_LN831024_1_5259. Rhea 18321, 18322; KEGG R01090; MetaNetX MNXR96229.
- 4-Methyl-2-oxopentanoate + L-Glutamate => 2-Oxoglutarate + L-Leucine in the cytosol. Leucine transaminase (irreversible) (EC 2.6.1.42, 2.6.1.6, 2.6.1.67), encoded by NZ_LN831024_1_4234. Rhea 18321, 18322; KEGG R01090; MetaNetX MNXR96229.
- 2-Oxoglutarate + L-Valine <=> 3-Methyl-2-oxobutanoate + L-Glutamate in the cytosol. Valine transaminase (EC 2.6.1.42, 2.6.1.6), encoded by NZ_LN831024_1_2091. Rhea 24813, 24814; KEGG R01214; MetaNetX MNXR96230.
- 3-Methyl-2-oxobutanoate + Acetyl-CoA + H2O => 3-Carboxy-3-hydroxy-4-methylpentanoate + CoA + H+ in the cytosol. 2-isopropylmalate synthase (EC 2.3.3.13), encoded by NZ_LN831024_1_1156 or NZ_LN831024_1_3855. Rhea 21524, 21525; KEGG R01213; MetaNetX MNXR100879.
- 2-Isopropylmaleate + H2O <=> 3-Carboxy-3-hydroxy-4-methylpentanoate in the cytosol. 2-isopropylmalate hydratase (EC 4.2.1.33), encoded by NZ_LN831024_1_1846 and NZ_LN831024_1_1847. Rhea 16293, 16294; KEGG R03968; MetaNetX MNXR100826.
- H2O + NAD+ + L-Valine <=> 3-Methyl-2-oxobutanoate + H+ + NADH + Ammonium in the cytosol. Valine dehydrogenase (EC 1.4.1.23, 1.4.1.9), encoded by NZ_LN831024_1_1543. Rhea 30763, 30764; KEGG R01434; MetaNetX MNXR105183.
- 3-Methyl-2-oxobutanoate + L-Alanine <=> Pyruvate + L-Valine in the cytosol. Valine-pyruvate aminotransferase (EC 2.6.1.66), encoded by NZ_LN831024_1_3405 or NZ_LN831024_1_4946. Rhea 22912, 22913; KEGG R01215; MetaNetX MNXR105217.
- H+ + 2 Pyruvate => (S)-2-Acetolactate + CO2 in the cytosol. Acetolactate synthase (EC 2.2.1.6), encoded by NZ_LN831024_1_1458 or NZ_LN831024_1_3010 or NZ_LN831024_1_5145 or NZ_LN831024_1_763 or (NZ_LN831024_1_4918 and NZ_LN831024_1_4919). Rhea 25249, 25250; KEGG R00226; MetaNetX MNXR95271.
- (R)-2,3-Dihydroxy-3-methylbutanoate + NADP+ <=> (S)-2-Acetolactate + H+ + NADPH in the cytosol. Ketol-acid reductoisomerase (2,3-dihydroxy-3-methylbutanoate) (EC 1.1.1.383, 1.1.1.86), encoded by NZ_LN831024_1_4916 or NZ_LN831024_1_4917. Rhea 22068, 22069; KEGG R04439; MetaNetX MNXR97523.
- H2O + L-Leucine + NAD+ <=> 4-Methyl-2-oxopentanoate + H+ + NADH + Ammonium in the cytosol. L leucine dehydrogenase (EC 1.4.1.9), encoded by NZ_LN831024_1_1543. Rhea 12220, 12221; KEGG R01088; MetaNetX MNXR101096.
- 2 Isobutyryl-CoA + O2 => 2 2-Methylprop-2-enoyl-CoA + 2 H2O in the cytosol. Acyl CoA dehydrogenase  isobutyryl CoA (EC 1.3.99.2), encoded by NZ_LN831024_1_2407 or NZ_LN831024_1_3429. MetaNetX MNXR95362.
- 3-Carboxy-2-hydroxy-4-methylpentanoate + NAD+ => 3-Carboxy-4-methyl-2-oxopentanoate + H+ + NADH in the cytosol. 3-isopropylmalate dehydrogenase (EC 1.1.1.85), encoded by NZ_LN831024_1_1849. Rhea 10892, 10893; KEGG R04426; MetaNetX MNXR100878.
- 3-Carboxy-4-methyl-2-oxopentanoate + H+ => 4-Methyl-2-oxopentanoate + CO2 in the cytosol. 2-Oxo-4-methyl-3-carboxypentanoate decarboxylation (EC 1.1.1.85), spontaneous (no gene). Rhea 25078, 25079; KEGG R01652; MetaNetX MNXR102180.
- 3-Carboxy-2-hydroxy-4-methylpentanoate <=> 2-Isopropylmaleate + H2O in the cytosol. 3-isopropylmalate dehydratase (EC 4.2.1.33), encoded by NZ_LN831024_1_1846 and NZ_LN831024_1_1847. Rhea 10676, 10677; KEGG R04001; MetaNetX MNXR100827.
- 3-Methylbutanoic acid + ATP + CoA => AMP + Isovaleryl-CoA + Diphosphate in the cytosol. Isovaleryl CoA synthetase, encoded by NZ_LN831024_1_2447.
- FAD + 2-methylbutanoyl-CoA => Trans-2-Methylbut-2-enoyl-CoA + FADH2 + 4 H+ in the cytosol. MB2CFO, encoded by NZ_LN831024_1_3429.
- 2-Methyl-3-oxopropanoate + CoA + NAD+ => CO2 + NADH + Propanoyl-CoA in the cytosol. Methylmalonate semialdehyde dehydrogenase (EC 1.2.1.27), no gene assigned. KEGG R00922; MetaNetX MNXR101662.
- L-Threonine => 2-Oxobutanoate + Ammonium in the cytosol. L-threonine deaminase (EC 4.3.1.19), encoded by NZ_LN831024_1_2319 or NZ_LN831024_1_332 or NZ_LN831024_1_3744 or NZ_LN831024_1_4253. Rhea 22108, 22109; KEGG R00996; MetaNetX MNXR104714.
- 2-Oxobutanoate + Hydroxy ethyl Thiamin diphosphate => (S)-2-Aceto-2-hydroxybutanoate + Thiamine diphosphate in the cytosol. Isoleucine biosynthesi step i, encoded by NZ_LN831024_1_3010. MetaNetX MNXR105294.

Subsystem: Valine, leucine, and isoleucine metabolism